NP_bin_35_pep (JianfengLiu1/Biohydrogen_GEMs_iMeta): Carbohydrate Metabolism
Organism: an organism or community that the file does not name
5 reactions and 4 genes.
The model file names no subsystems; reactions are grouped by the subsystem or pathway that their identifiers have in BiGG, VMH, KEGG or MetaCyc, so a group may be only a fragment of its pathway.

1. Acetate CoA ligase AMP-forming
   Acetate + ATP => Acetyl adenylate + Diphosphate  (cytosol)
   Genes: NP_bin_35_GM000416

2. Acetyl adenylate CoA ligase AMP-forming
   Acetyl adenylate + CoA <=> Acetyl-CoA + AMP  (cytosol)
   Genes: NP_bin_35_GM000416

3. N-acetyl-D-mannosamine kinase
   N-Acetyl-D-mannosamine + ATP => N-Acetyl-D-mannosamine 6-phosphate + ADP + H+  (cytosol)
   Genes: NP_bin_35_GM001571

4. Aldose 1-epimerase, EC 5.1.3.3
   Alpha D-glucose <=> D-Glucose  (cytosol)
   Genes: NP_bin_35_GM000332

5. Ribokinase reversible
   ATP + D-Ribose => ADP + Alpha-D-Ribose 5-phosphate + H+  (cytosol)
   Genes: NP_bin_35_GM001202